Lactobacillus taiwanensis strain 107d (Tjmoutinho/Lactobacillus): Reactions with no subsystem (part 1 of 2)
Organism: Lactobacillus taiwanensis
239 reactions and 177 genes.

reaction | equation | compartment | EC | gene rule | PMID
N-Acyl-L-aspartate amidohydrolase | H2O + N-Acyl-L-aspartate ⇌ L-Aspartate + Carboxylic acid | cytosol | 3.5.1.15 | 508451_._23_._peg_._396 | -
aminopeptidase | H2O + gly-asp-L ⇌ Glycine + L-Aspartate | cytosol | 3.4.13.18 | 508451_._23_._peg_._2033 or 508451_._23_._peg_._1702 | -
Gly-Phe aminopeptidase | H2O + Gly-Phe ⇌ Glycine + L-Phenylalanine | cytosol | 3.4.11.2 | 508451_._23_._peg_._2033 or 508451_._23_._peg_._1702 | -
aminopeptidase | H2O + L-alanylglycine ⇌ Glycine + L-Alanine | cytosol | 3.4.13.18 | 508451_._23_._peg_._2033 or 508451_._23_._peg_._1702 | -
Gly-Try aminopeptidase | H2O + Gly-Tyr ⇌ Glycine + L-Tyrosine | cytosol | 3.4.11.2 | 508451_._23_._peg_._2033 or 508451_._23_._peg_._1702 | -
aminopeptidase | H2O + Gly-Gln ⇌ Glycine + L-Glutamine | cytosol | 3.4.13.18 | 508451_._23_._peg_._2033 or 508451_._23_._peg_._1702 | -
Gly-Cys aminopeptidase | H2O + Gly-Cys ⇌ Glycine + L-Cysteine | cytosol | 3.4.11.2 | 508451_._23_._peg_._2033 or 508451_._23_._peg_._1702 | -
methionyl aminopeptidase | H2O + gly-glu-L ⇌ L-Glutamate + Glycine | cytosol | - | 508451_._23_._peg_._2033 or 508451_._23_._peg_._1702 | -
10-Formyltetrahydrofolate:L-glutamate ligase (ADP-forming) | ATP + L-Glutamate + 10-Formyltetrahydrofolate → ADP + Phosphate + H+ + 10-Formyl-THF-L-glutamate | cytosol | 6.3.2.12, 6.3.2.17 | 508451_._23_._peg_._1478 and 508451_._23_._peg_._1478 | -
methionyl aminopeptidase | H2O + ala-L-glu-L ⇌ L-Glutamate + L-Alanine | cytosol | - | 508451_._23_._peg_._2033 or 508451_._23_._peg_._1702 | -
4-Hydroxy-L-glutamate:2-oxoglutarate aminotransferase | 2-Oxoglutarate + 4-Hydroxy-L-glutamate ⇌ L-Glutamate + 4-Hydroxy-2-oxoglutarate | cytosol | 2.6.1.23 | 508451_._23_._peg_._1433 | -
ATP:L-glutamate 1-phosphotransferase | ATP + L-Glutamate + H+ ⇌ ADP + L-Glutamyl 1-phosphate | cytosol | 2.7.2.13 | 508451_._23_._peg_._1332 | -
GramPositiveBiomass auto biomass | 41.2914 ATP + 0.00793966 NAD + 0.00793966 NADP + 0.00793966 CoA + 0.00793966 FAD + 0.00793966 Pyridoxal phosphate + 0.00793966 S-Adenosyl-L-methionine + 0.261005 L-Glutamate + 0.00793966 Heme + 0.00793966 Mn2+ + 0.409331 Glycine + 0.00793966 Zn2+ + 0.267561 L-Alanine + 0.0424026 GTP + 0.323695 L-Lysine + 0.148326 L-Aspartate + 0.00793966 GSH + 0.00793966 Sulfate + 0.193398 L-Arginine + 0.0261242 CTP + 0.261005 L-Glutamine + 0.216753 L-Serine + 0.00793966 TPP + 0.00793966 Cu2+ + 0.113498 L-Methionine + 0.0282247 UTP + 0.00793966 Ca2+ + 0.0544956 L-Tryptophan + 0.176189 L-Phenylalanine + 41.257 H+ + 0.11104 L-Tyrosine + 0.056954 L-Cysteine + 0.00793966 Tetrahydrofolate + 0.00793966 Cl- + 0.34746 L-Leucine + 0.0177421 dATP + 0.00793966 Putrescine + 0.0819482 L-Histidine + 0.161028 L-Proline + 0.148326 L-Asparagine + 0.00793966 Co2+ + 0.307716 L-Valine + 0.186842 L-Threonine + 0.00793966 Calomide + 0.00793966 10-Formyltetrahydrofolate + 0.00793966 K+ + 0.00793966 Riboflavin + 0.00913578 dGTP + 0.00793966 Mg + 0.00793966 Spermidine + 0.270429 L-Isoleucine + 0.00793966 5-Methyltetrahydrofolate + 0.00913578 dCTP + 0.0177421 TTP + 0.00793966 Siroheme + 0.00180606 Bactoprenyl diphosphate + 0.00793966 Fe2+ + 0.00793966 fe3 + 0.00180606 tcam + 0.00793966 ACP + 0.00793966 2-Demethylmenaquinone 8 + 0.00793966 Menaquinone 8 + 0.00858713 phosphatidylethanolamine dioctadecanoyl + 0.00858713 Phosphatidylglycerol dioctadecanoyl + 0.00793966 Ubiquinone-8 + 0.00180606 Peptidoglycan polymer (n subunits) + 0.00180606 glycerol teichoic acid (n=45), linked, unsubstituted + 0.00180606 glycerol teichoic acid (n=45), linked, D-ala substituted + 0.00180606 glycerol teichoic acid (n=45), linked, glucose substituted + 0.00858713 Diisoheptadecanoylphosphatidylethanolamine + 0.00858713 Dianteisoheptadecanoylphosphatidylethanolamine + 0.00858713 Diisoheptadecanoylphosphatidylglycerol + 0.00858713 Dianteisoheptadecanoylphosphatidylglycerol + 0.00180606 Stearoyllipoteichoic acid (n=24), linked, unsubstituted + 0.00180606 Isoheptadecanoyllipoteichoic acid (n=24), linked, unsubstituted + 0.00180606 Anteisoheptadecanoyllipoteichoic acid (n=24), linked, unsubstituted + 0.00180606 Stearoyllipoteichoic acid (n=24), linked, glucose substituted + 0.00180606 Isoheptadecanoyllipoteichoic acid (n=24), linked, glucose substituted + 0.00180606 Anteisoheptadecanoyllipoteichoic acid (n=24), linked, glucose substituted + 0.00180606 Stearoyllipoteichoic acid (n=24), linked, N-acetyl-D-glucosamine + 0.00180606 Isoheptadecanoyllipoteichoic acid (n=24), linked, N-acetyl-D-glucosamine + 0.00180606 Anteisoheptadecanoyllipoteichoic acid (n=24), linked, N-acetyl-D-glucosamine + 0.00180606 Stearoyllipoteichoic acid (n=24), linked, D-alanine substituted + 0.00180606 Isoheptadecanoyllipoteichoic acid (n=24), linked, D-alanine substituted + 0.00180606 Anteisoheptadecanoyllipoteichoic acid (n=24), linked, D-alanine substituted + 0.00858713 Stearoylcardiolipin (B. subtilis) + 0.00858713 Isoheptadecanoylcardiolipin (B. subtilis) + 0.00858713 Anteisoheptadecanoylcardiolipin (B. subtilis) + Protein biosynthesis + DNA replication + RNA transcription → 45.354 H2O + 41.257 ADP + 41.2491 Phosphate + 0.184902 PPi + 0.00793966 Dimethylbenzimidazole + 0.00793966 Cobinamide + Biomass + 0.00793966 apo-ACP + 0.00722423 Peptidoglycan polymer (n-1 subunits) | cytosol | - | - | -
Peptidoglycan subunit synthesis | Undecaprenyl-diphospho-N-acetylmuramoyl--N-acetylglucosamine-L-ala-D-glu-meso-2-6-diaminopimeloyl-D-ala-D-ala + Peptidoglycan polymer (n-1 subunits) ⇌ Bactoprenyl diphosphate + Peptidoglycan polymer (n subunits) | cytosol | - | 508451_._23_._peg_._1135 or 508451_._23_._peg_._610 or 508451_._23_._peg_._634 | -
Teichoic acid (D-alanine substituted) export | Prenol-45n teichoic acid-alanine substituted + Peptidoglycan polymer (n-1 subunits) → H+ + Undecaprenylphosphate + glycerol teichoic acid (n=45), linked, D-ala substituted | cytosol | 3.6.3.40 | - | -
Teichoic acid (unsubstituted) export | Prenol-45n teichoic acid + Peptidoglycan polymer (n-1 subunits) → H+ + Undecaprenylphosphate + glycerol teichoic acid (n=45), linked, unsubstituted | cytosol | 3.6.3.40 | - | -
Teichoic acid (glucose substituted) export | Prenol-45n teichoic acid-glucose substituted + Peptidoglycan polymer (n-1 subunits) → H+ + Undecaprenylphosphate + glycerol teichoic acid (n=45), linked, glucose substituted | cytosol | 3.6.3.40 | - | -
methionyl aminopeptidase | H2O + ala-L-Thr-L ⇌ L-Alanine + L-Threonine | cytosol | - | 508451_._23_._peg_._2033 or 508451_._23_._peg_._1702 | -
aminopeptidase | H2O + Ala-Gln ⇌ L-Alanine + L-Glutamine | cytosol | 3.4.13.18 | 508451_._23_._peg_._2033 or 508451_._23_._peg_._1702 | -
aminopeptidase | H2O + ala-L-asp-L ⇌ L-Alanine + L-Aspartate | cytosol | 3.4.13.18 | 508451_._23_._peg_._2033 or 508451_._23_._peg_._1702 | -
aminopeptidase | H2O + Ala-His ⇌ L-Alanine + L-Histidine | cytosol | 3.4.13.18 | 508451_._23_._peg_._2033 or 508451_._23_._peg_._1702 | -
methionyl aminopeptidase | H2O + H+ + met-L-ala-L ⇌ L-Alanine + L-Methionine | cytosol | - | 508451_._23_._peg_._2033 or 508451_._23_._peg_._1702 | -
aminopeptidase | H2O + Gly-Met ⇌ Glycine + L-Methionine | cytosol | 3.4.13.18 | 508451_._23_._peg_._2033 or 508451_._23_._peg_._1702 | -
Gly-Leu aminopeptidase | H2O + Gly-Leu ⇌ Glycine + L-Leucine | cytosol | 3.4.11.2 | 508451_._23_._peg_._2033 or 508451_._23_._peg_._1702 | -
Glycodeoxycholate amidohydrolase | H2O + Glycodeoxycholate ⇌ Glycine + Deoxycholate | cytosol | 3.5.1.24 | 508451_._23_._peg_._242 | -
methionyl aminopeptidase | H2O + gly-asn-L ⇌ Glycine + L-Asparagine | cytosol | - | 508451_._23_._peg_._2033 or 508451_._23_._peg_._1702 | -
Taurodeoxycholate amidohydrolase | H2O + Taurodeoxycholate ⇌ Taurine + Deoxycholate | cytosol | 3.5.1.24 | 508451_._23_._peg_._242 | -
thiazole phosphate synthesis | ATP + L-Tyrosine + L-Cysteine + 1-deoxy-D-xylulose5-phosphate → H2O + CO2 + PPi + AMP + L-Alanine + 2 H+ + 4-Methyl-5--2-phosphoethyl-thiazole + 4-Hydroxy-benzylalcohol | cytosol | - | 508451_._23_._peg_._1505 | -
O-Acylcarnitine acylhydrolase | H2O + O-Acylcarnitine ⇌ Carboxylic acid + H+ + Carnitine | cytosol | 3.1.1.28 | 508451_._23_._peg_._1287 | -
rxn07056 | H2O + Amide ⇌ NH3 + Carboxylic acid | cytosol | 3.5.1.1, 3.5.1.12, 3.5.1.19 | 508451_._23_._peg_._112 or 508451_._23_._peg_._858 | -
isohexadecanoyl-lipoteichoic acid synthesis (n=24), linked, unsubstituted | 24 CDPglycerol + Diglucosyl-1,2 diisohexadecanoylglycerol ⇌ 24 CMP + 24 H+ + Isohexadecanoyllipoteichoic acid (n=24), linked, unsubstituted | cytosol | 2.7.8.12 | 508451_._23_._peg_._247 | -
isohexadecanoyl-lipoteichoic acid synthesis (n=24), unlinked, D-alanine substituted | 24 ATP + 24 D-Alanine + Isohexadecanoyllipoteichoic acid (n=24), linked, unsubstituted → 24 PPi + 24 AMP + 48 H+ + Isohexadecanoyllipoteichoic acid (n=24), linked, D-alanine substituted | cytosol | - | 508451_._23_._peg_._1008 | -
isohexadecanoyl-lipoteichoic acid synthesis (n=24), linked, glucose substituted | 24 UDP-glucose + Isohexadecanoyllipoteichoic acid (n=24), linked, unsubstituted ⇌ 24 UDP + Isohexadecanoyllipoteichoic acid (n=24), linked, glucose substituted | cytosol | 2.4.1.52 | 508451_._23_._peg_._256 | -
DNA replication | → DNA replication | cytosol | - | (508451_._23_._peg_._501 or 508451_._23_._peg_._562) and 508451_._23_._peg_._1190 and 508451_._23_._peg_._1196 and 508451_._23_._peg_._1524 and 508451_._23_._peg_._1638 and 508451_._23_._peg_._1639 and 508451_._23_._peg_._1715 and 508451_._23_._peg_._1736 and 508451_._23_._peg_._241 and 508451_._23_._peg_._443 and 508451_._23_._peg_._568 and 508451_._23_._peg_._569 and 508451_._23_._peg_._576 and 508451_._23_._peg_._706 and 508451_._23_._peg_._915 and 508451_._23_._peg_._917 and 508451_._23_._peg_._918 and 508451_._23_._peg_._921 and 508451_._23_._peg_._922 | -
ATP:D-ribose-5-phosphate 1-phosphotransferase | ATP + H+ + ribose-5-phosphate ⇌ ADP + Ribose 1,5-bisphosphate | cytosol | 2.7.1.18 | 508451_._23_._peg_._1446 | -
isohexadecanoyl-phosphatidate cytidylyltransferase | CTP + 1,2-diisohexadecanoyl-sn-glycerol 3-phosphate ⇌ PPi + H+ + CDP-1,2-diisohexadecanoylglycerol | cytosol | 2.7.7.41 | 508451_._23_._peg_._1763 | -
isohexadecanoyl-CDPdiacylglycerol:sn-glycerol-3-phosphate 3-phosphatidyltransferase | Glycerol-3-phosphate + CDP-1,2-diisohexadecanoylglycerol ⇌ CMP + Diisohexadecanoylphosphatidylglycerophosphate | cytosol | 2.7.8.5 | 508451_._23_._peg_._1297 | -
rxn03463 | CMP-N-acetylneuraminate + GT1a ⇌ CMP + H+ + GQ1 | cytosol | 2.4.99.8 | 508451_._23_._peg_._1709 | -
Lactose galactohydrolase | H2O + LACT ⇌ D-Glucose + Galactose | cytosol | 3.2.1.108, 3.2.1.23 | 508451_._23_._peg_._1314 or 508451_._23_._peg_._1317 or 508451_._23_._peg_._1313 or 508451_._23_._peg_._1317 | -
Maltodextrin glucosidase (maltopentaose) | H2O + Maltopentaose ⇌ D-Glucose + Maltotetraose | cytosol | - | 508451_._23_._peg_._1943 | -
Maltodextrin glucosidase (maltohexaose) | H2O + Maltohexaose ⇌ D-Glucose + Maltopentaose | cytosol | - | 508451_._23_._peg_._1943 | -
Maltodextrin glucosidase (maltotetraose) | H2O + Maltotetraose ⇌ D-Glucose + Amylotriose | cytosol | - | 508451_._23_._peg_._1943 | -
D-glucose aldose-ketose-isomerase | D-Glucose ⇌ D-Fructose | cytosol | 5.3.1.5 | 508451_._23_._peg_._1440 | -
ATP:D-fructose 6-phosphotransferase | ATP + D-Fructose ⇌ ADP + H+ + D-fructose-6-phosphate | cytosol | 2.7.1.1, 2.7.1.4 | 508451_._23_._peg_._909 | -
ITP:D-fructose-6-phosphate 1-phosphotransferase | ITP + D-fructose-6-phosphate ⇌ H+ + IDP + D-fructose-1,6-bisphosphate | cytosol | 2.7.1.11 | 508451_._23_._peg_._964 or 508451_._23_._peg_._965 | -
UTP:D-fructose-6-phosphate 1-phosphotransferase | UTP + D-fructose-6-phosphate ⇌ UDP + H+ + D-fructose-1,6-bisphosphate | cytosol | 2.7.1.11 | 508451_._23_._peg_._964 or 508451_._23_._peg_._965 | -
ADP:D-fructose-6-phosphate 1-phosphotransferase | ADP + D-fructose-6-phosphate ⇌ AMP + 2 H+ + D-fructose-1,6-bisphosphate | cytosol | 2.7.1.146 | 508451_._23_._peg_._2121 | -
CTP:D-fructose-6-phosphate 1-phosphotransferase | CTP + D-fructose-6-phosphate ⇌ H+ + CDP + D-fructose-1,6-bisphosphate | cytosol | 2.7.1.11 | 508451_._23_._peg_._964 or 508451_._23_._peg_._965 | -
D-mannose-6-phosphate aldose-ketose-isomerase | D-mannose-6-phosphate ⇌ D-fructose-6-phosphate | cytosol | 5.3.1.8 | 508451_._23_._peg_._1434 | -
D-glucose-6-phosphate aldose-ketose-isomerase | D-glucose-6-phosphate ⇌ D-fructose-6-phosphate | cytosol | 5.3.1.9 | 508451_._23_._peg_._1440 | -
Maltodextrin glucosidase (maltoheptaose) | H2O + Maltoheptaose ⇌ D-Glucose + Maltohexaose | cytosol | - | 508451_._23_._peg_._1943 | -
Gal-beta1->3GalNAc-beta1->4Gal-beta1->4Glc-beta1->1'Cer galactohydrolase | H2O + GA1 ⇌ Galactose + GA2 | cytosol | 3.2.1.23 | 508451_._23_._peg_._1317 | -
ATP:nucleoside-phosphate phosphotransferase | ATP + Nucleoside phosphate ⇌ ADP + NDP | cytosol | 2.7.4.4 | 508451_._23_._peg_._1713 | -
CDP-diacylglycerol synthetase (n-C14:1) | CTP + 1,2-ditetradec-7-enoyl-sn-glycerol 3-phosphate ⇌ PPi + H+ + CDP-1,2-ditetradec-7-enoylglycerol | cytosol | 2.7.7.41 | 508451_._23_._peg_._1763 | -
Phosphatidylglycerol synthase (n-C14:1) | Glycerol-3-phosphate + CDP-1,2-ditetradec-7-enoylglycerol ⇌ CMP + Phosphatidylglycerophosphate ditetradec-7-enoyl | cytosol | 2.7.8.5 | 508451_._23_._peg_._1297 | -
Glycerophosphodiester phosphodiesterase (Glycerophosphoglycerol) | H2O + Glycerophosphoglycerol ⇌ H+ + Glycerol-3-phosphate + Glycerol | cytosol | 3.1.4.46 | 508451_._23_._peg_._19 or 508451_._23_._peg_._612 | -
isopentadecanoyl-CDPdiacylglycerol:sn-glycerol-3-phosphate 3-phosphatidyltransferase | Glycerol-3-phosphate + CDP-1,2-diisopentadecanoylglycerol ⇌ CMP + Diisopentadecanoylphosphatidylglycerophosphate | cytosol | 2.7.8.5 | 508451_._23_._peg_._1297 | -
anteisopentadecanoyl-CDPdiacylglycerol:sn-glycerol-3-phosphate 3-phosphatidyltransferase | Glycerol-3-phosphate + CDP-1,2-dianteisopentadecanoylglycerol ⇌ CMP + Dianteisopentadecanoylphosphatidylglycerophosphate | cytosol | 2.7.8.5 | 508451_._23_._peg_._1297 | -
Phosphatidylglycerol synthase (n-C16:0) | Glycerol-3-phosphate + CDP-1,2-dihexadecanoylglycerol ⇌ CMP + Phosphatidylglycerophosphate dihexadecanoyl | cytosol | 2.7.8.5 | 508451_._23_._peg_._1297 | -
Phosphatidylglycerol synthase (n-C18:1) | Glycerol-3-phosphate + CDP-1,2-dioctadec-11-enoylglycerol ⇌ CMP + Phosphatidylglycerophosphate dioctadec-11-enoyl | cytosol | 2.7.8.5 | 508451_._23_._peg_._1297 | -
Phosphatidylglycerol synthase (n-C18:0) | Glycerol-3-phosphate + CDP-1,2-dioctadecanoylglycerol ⇌ CMP + Phosphatidylglycerophosphate dioctadecanoyl | cytosol | 2.7.8.5 | 508451_._23_._peg_._1297 | -
anteisoheptadecanoyl-CDPdiacylglycerol:sn-glycerol-3-phosphate 3-phosphatidyltransferase | Glycerol-3-phosphate + CDP-1,2-dianteisoheptadecanoylglycerol ⇌ CMP + Dianteisoheptadecanoylphosphatidylglycerophosphate | cytosol | 2.7.8.5 | 508451_._23_._peg_._1297 | -
anteisoheptadecanoyl-Phosphatidylglycerophosphate phosphohydrolase | H2O + Dianteisoheptadecanoylphosphatidylglycerophosphate → Phosphate + H+ + Dianteisoheptadecanoylphosphatidylglycerol | cytosol | 3.1.3.27 | - | -
anteisoheptadecanoyl-cardiolipin synthase | 2 Dianteisoheptadecanoylphosphatidylglycerol → Glycerol + Anteisoheptadecanoylcardiolipin (B. subtilis) | cytosol | - | - | -
Phosphatidylglycerol synthase (n-C14:0) | Glycerol-3-phosphate + CDP-1,2-ditetradecanoylglycerol ⇌ CMP + Phosphatidylglycerophosphate ditetradecanoyl | cytosol | 2.7.8.5 | 508451_._23_._peg_._1297 | -
isoheptadecanoyl-CDPdiacylglycerol:sn-glycerol-3-phosphate 3-phosphatidyltransferase | Glycerol-3-phosphate + CDP-1,2-diisoheptadecanoylglycerol ⇌ CMP + Diisoheptadecanoylphosphatidylglycerophosphate | cytosol | 2.7.8.5 | 508451_._23_._peg_._1297 | -
isoheptadecanoyl-Phosphatidylglycerophosphate phosphohydrolase | H2O + Diisoheptadecanoylphosphatidylglycerophosphate → Phosphate + H+ + Diisoheptadecanoylphosphatidylglycerol | cytosol | 3.1.3.27 | - | -
isoheptadecanoyl-cardiolipin synthase | 2 Diisoheptadecanoylphosphatidylglycerol → Glycerol + Isoheptadecanoylcardiolipin (B. subtilis) | cytosol | - | - | -
isotetradecanoyl-CDPdiacylglycerol:sn-glycerol-3-phosphate 3-phosphatidyltransferase | Glycerol-3-phosphate + CDP-1,2-diisotetradecanoylglycerol ⇌ CMP + Diisotetradecanoylphosphatidylglycerophosphate | cytosol | 2.7.8.5 | 508451_._23_._peg_._1297 | -
Phosphatidylglycerol synthase (n-C12:0) | Glycerol-3-phosphate + CDP-1,2-didodecanoylglycerol ⇌ CMP + Phosphatidylglycerophosphate didodecanoyl | cytosol | 2.7.8.5 | 508451_._23_._peg_._1297 | -
Phosphatidylglycerol synthase (n-C16:1) | Glycerol-3-phosphate + CDP-1,2-dihexadec-9-enoylglycerol ⇌ CMP + Phosphatidylglycerophosphate dihexadec-9-enoyl | cytosol | 2.7.8.5 | 508451_._23_._peg_._1297 | -
Lysophospholipase L2 (2-acylglycerophosphotidate, n-C18:0) | 2 H+ + Glycerol-3-phosphate + ocdca → H2O + 2-octadecanoyl-sn-glycerol 3-phosphate | cytosol | 3.1.1.5 | - | -
Phospholipase A1 (phosphatidate, n-C18:0) (periplasm) | H+ + ocdca + 2-octadecanoyl-sn-glycerol 3-phosphate → H2O + 1,2-dioctadecanoyl-sn-glycerol 3-phosphate | cytosol | 3.1.1.32 | - | -
CDP-diacylglycerol synthetase (n-C18:0) | CTP + 1,2-dioctadecanoyl-sn-glycerol 3-phosphate ⇌ PPi + H+ + CDP-1,2-dioctadecanoylglycerol | cytosol | 2.7.7.41 | 508451_._23_._peg_._1763 | -
diacylglycerol kinase (n-C18:0) | ADP + 1,2-dioctadecanoyl-sn-glycerol 3-phosphate → ATP + 1,2-Diacyl-sn-glycerol dioctadecanoyl | cytosol | 2.7.1.107 | - | -
stearoyl-UDP-glucosyltransferase (monoglucosyl) | UDP-glucose + 1,2-Diacyl-sn-glycerol dioctadecanoyl → UDP + Monoglucosyl-1,2 distearoylglycerol | cytosol | - | - | -
stearoyl-UDP-glucosyltransferase (diglucosyl) | UDP-glucose + Monoglucosyl-1,2 distearoylglycerol → UDP + Diglucosyl-1,2 distearoylglycerol | cytosol | - | - | -
stearoyl-lipoteichoic acid synthesis (n=24), linked, unsubstituted | 24 CDPglycerol + Diglucosyl-1,2 distearoylglycerol ⇌ 24 CMP + 24 H+ + Stearoyllipoteichoic acid (n=24), linked, unsubstituted | cytosol | 2.7.8.12 | 508451_._23_._peg_._247 | -
stearoyl-lipoteichoic acid synthesis (n=24), linked, glucose substituted | 24 UDP-glucose + Stearoyllipoteichoic acid (n=24), linked, unsubstituted ⇌ 24 UDP + Stearoyllipoteichoic acid (n=24), linked, glucose substituted | cytosol | 2.4.1.52 | 508451_._23_._peg_._256 | -
stearoyl-lipoteichoic acid synthesis (n=24), unlinked, D-alanine substituted | 24 ATP + 24 D-Alanine + Stearoyllipoteichoic acid (n=24), linked, unsubstituted → 24 PPi + 24 AMP + 48 H+ + Stearoyllipoteichoic acid (n=24), linked, D-alanine substituted | cytosol | - | 508451_._23_._peg_._1008 | -
stearoyl-lipoteichoic acid synthesis (n=24), linked, N-acetylglucosamine substituted | 24 UDP-N-acetylglucosamine + Stearoyllipoteichoic acid (n=24), linked, unsubstituted → 24 UDP + Stearoyllipoteichoic acid (n=24), linked, N-acetyl-D-glucosamine | cytosol | 2.7.8.- | - | -
isoheptadecanoyl-glycerol-3-phosphate O-acyltransferase | Glycerol-3-phosphate + fa11coa → CoA + 1-isoheptadecanoyl-sn-glycerol 3-phosphate | cytosol | 2.3.1.15 | - | -
isoheptadecanoyl-1-acylglycerol-3-phosphate O-acyltransferase | fa11coa + 1-isoheptadecanoyl-sn-glycerol 3-phosphate → CoA + H+ + 1,2-diisoheptadecanoyl-sn-glycerol 3-phosphate | cytosol | 2.3.1.51 | - | -
isoheptadecanoyl-phosphatidate cytidylyltransferase | CTP + 1,2-diisoheptadecanoyl-sn-glycerol 3-phosphate ⇌ PPi + H+ + CDP-1,2-diisoheptadecanoylglycerol | cytosol | 2.7.7.41 | 508451_._23_._peg_._1763 | -
isoheptadecanoyl-CDPdiacylglycerol-serine O-phosphatidyltransferase | L-Serine + CDP-1,2-diisoheptadecanoylglycerol → CMP + 2 H+ + Diisoheptadecanoylphosphatidylserine | cytosol | 2.7.8.8 | - | -
isoheptadecanoyl-phosphatidylserine decarboxylase | 2 H+ + Diisoheptadecanoylphosphatidylserine → CO2 + Diisoheptadecanoylphosphatidylethanolamine | cytosol | 4.1.1.65 | - | -
isoheptadecanoyl-Diacylglycerol kinase | ADP + 1,2-diisoheptadecanoyl-sn-glycerol 3-phosphate → ATP + 1,2-Diisoheptadecanoyl-sn-glycerol | cytosol | 2.7.1.107 | - | -
isoheptadecanoyl-UDP-glucosyltransferase (monoglucosyl) | UDP-glucose + 1,2-Diisoheptadecanoyl-sn-glycerol → UDP + Monoglucosyl-1,2 diisoheptadecanoylglycerol | cytosol | - | - | -
isoheptadecanoyl-UDP-glucosyltransferase (diglucosyl) | UDP-glucose + Monoglucosyl-1,2 diisoheptadecanoylglycerol → UDP + Diglucosyl-1,2 diisoheptadecanoylglycerol | cytosol | - | - | -
isoheptadecanoyl-lipoteichoic acid synthesis (n=24), linked, unsubstituted | 24 CDPglycerol + Diglucosyl-1,2 diisoheptadecanoylglycerol ⇌ 24 CMP + 24 H+ + Isoheptadecanoyllipoteichoic acid (n=24), linked, unsubstituted | cytosol | 2.7.8.12 | 508451_._23_._peg_._247 | -
isoheptadecanoyl-lipoteichoic acid synthesis (n=24), linked, glucose substituted | 24 UDP-glucose + Isoheptadecanoyllipoteichoic acid (n=24), linked, unsubstituted ⇌ 24 UDP + Isoheptadecanoyllipoteichoic acid (n=24), linked, glucose substituted | cytosol | 2.4.1.52 | 508451_._23_._peg_._256 | -
isoheptadecanoyl-lipoteichoic acid synthesis (n=24), unlinked, D-alanine substituted | 24 ATP + 24 D-Alanine + Isoheptadecanoyllipoteichoic acid (n=24), linked, unsubstituted → 24 PPi + 24 AMP + 48 H+ + Isoheptadecanoyllipoteichoic acid (n=24), linked, D-alanine substituted | cytosol | - | 508451_._23_._peg_._1008 | -
isoheptadecanoyl-lipoteichoic acid synthesis (n=24), linked, N-acetylglucosamine substituted | 24 UDP-N-acetylglucosamine + Isoheptadecanoyllipoteichoic acid (n=24), linked, unsubstituted → 24 UDP + Isoheptadecanoyllipoteichoic acid (n=24), linked, N-acetyl-D-glucosamine | cytosol | 2.7.8.- | - | -
anteisoheptadecanoyl-glycerol-3-phosphate O-acyltransferase | Glycerol-3-phosphate + fa12coa → CoA + 1-anteisoheptadecanoyl-sn-glycerol 3-phosphate | cytosol | 2.3.1.15 | - | -
anteisoheptadecanoyl-1-acylglycerol-3-phosphate O-acyltransferase | fa12coa + 1-anteisoheptadecanoyl-sn-glycerol 3-phosphate → CoA + H+ + 1,2-dianteisoheptadecanoyl-sn-glycerol 3-phosphate | cytosol | 2.3.1.51 | - | -
anteisoheptadecanoyl-phosphatidate cytidylyltransferase | CTP + 1,2-dianteisoheptadecanoyl-sn-glycerol 3-phosphate ⇌ PPi + H+ + CDP-1,2-dianteisoheptadecanoylglycerol | cytosol | 2.7.7.41 | 508451_._23_._peg_._1763 | -
anteisoheptadecanoyl-CDPdiacylglycerol-serine O-phosphatidyltransferase | L-Serine + CDP-1,2-dianteisoheptadecanoylglycerol → CMP + 2 H+ + Dianteisoheptadecanoylphosphatidylserine | cytosol | 2.7.8.8 | - | -
anteisoheptadecanoyl-phosphatidylserine decarboxylase | 2 H+ + Dianteisoheptadecanoylphosphatidylserine → CO2 + Dianteisoheptadecanoylphosphatidylethanolamine | cytosol | 4.1.1.65 | - | -
anteisoheptadecanoyl-Diacylglycerol kinase | ADP + 1,2-dianteisoheptadecanoyl-sn-glycerol 3-phosphate → ATP + 1,2-Dianteisoheptadecanoyl-sn-glycerol | cytosol | 2.7.1.107 | - | -
anteisoheptadecanoyl-UDP-glucosyltransferase (monoglucosyl) | UDP-glucose + 1,2-Dianteisoheptadecanoyl-sn-glycerol → UDP + Monoglucosyl-1,2 dianteisoheptadecanoylglycerol | cytosol | - | - | -
anteisoheptadecanoyl-UDP-glucosyltransferase (diglucosyl) | UDP-glucose + Monoglucosyl-1,2 dianteisoheptadecanoylglycerol → UDP + Diglucosyl-1,2 dianteisoheptadecanoylglycerol | cytosol | - | - | -
anteisoheptadecanoyl-lipoteichoic acid synthesis (n=24), linked, unsubstituted | 24 CDPglycerol + Diglucosyl-1,2 dianteisoheptadecanoylglycerol ⇌ 24 CMP + 24 H+ + Anteisoheptadecanoyllipoteichoic acid (n=24), linked, unsubstituted | cytosol | 2.7.8.12 | 508451_._23_._peg_._247 | -
anteisoheptadecanoyl-lipoteichoic acid synthesis (n=24), linked, glucose substituted | 24 UDP-glucose + Anteisoheptadecanoyllipoteichoic acid (n=24), linked, unsubstituted ⇌ 24 UDP + Anteisoheptadecanoyllipoteichoic acid (n=24), linked, glucose substituted | cytosol | 2.4.1.52 | 508451_._23_._peg_._256 | -
anteisoheptadecanoyl-lipoteichoic acid synthesis (n=24), unlinked, D-alanine substituted | 24 ATP + 24 D-Alanine + Anteisoheptadecanoyllipoteichoic acid (n=24), linked, unsubstituted → 24 PPi + 24 AMP + 48 H+ + Anteisoheptadecanoyllipoteichoic acid (n=24), linked, D-alanine substituted | cytosol | - | 508451_._23_._peg_._1008 | -
anteisoheptadecanoyl-lipoteichoic acid synthesis (n=24), linked, N-acetylglucosamine substituted | 24 UDP-N-acetylglucosamine + Anteisoheptadecanoyllipoteichoic acid (n=24), linked, unsubstituted → 24 UDP + Anteisoheptadecanoyllipoteichoic acid (n=24), linked, N-acetyl-D-glucosamine | cytosol | 2.7.8.- | - | -
NADH dehydrogenase (menaquinone-8 & 0 protons) | NADH + H+ + Menaquinone 8 → NAD + Menaquinol 8 | cytosol | 1.6.5.3 | 508451_._23_._peg_._379 | -
quinone reductase | NADH + H+ + 2-Demethylmenaquinone 8 → NAD + 2-Demethylmenaquinol 8 | cytosol | 1.6.5.2, 1.6.5.3 | 508451_._23_._peg_._379 | -
rxn03185 | CMP-N-acetylneuraminate + GD1a ⇌ CMP + H+ + GT1b | cytosol | 2.4.99.8 | 508451_._23_._peg_._1709 | -
rxn02687 | NAD + (R)-Mandelate ⇌ NADH + H+ + Benzoylformate | cytosol | 1.1.1.379, 1.2.1.- | 508451_._23_._peg_._1965 | -
2-Aryl-2-methylmalonate carboxy-lyase | H+ + 2-Aryl-2-methylmalonate ⇌ CO2 + 2-Arylpropionate | cytosol | 4.1.1.76 | 508451_._23_._peg_._1835 | -
ATP:sedoheptulose 1-phosphotransferase | ATP + Volemulose ⇌ ADP + Sedoheptulose 1-phosphate | cytosol | 2.7.1.3 | 508451_._23_._peg_._1093 | -
reduced-riboflavin:NAD+ oxidoreductase | NADH + 2 H+ + Riboflavin ⇌ NAD + Reduced riboflavin | cytosol | 1.5.1.30, 1.5.1.41 | 508451_._23_._peg_._1706 | -
NAD kinase (dTTP) | NAD + TTP ⇌ NADP + H+ + dTDP | cytosol | 2.7.1.23 | 508451_._23_._peg_._1283 | -
methionyl aminopeptidase | H2O + gly-pro-L → Glycine + L-Proline | cytosol | - | 508451_._23_._peg_._2033 or 508451_._23_._peg_._1702 | -
isotetradecanoyl-phosphatidate cytidylyltransferase | CTP + 1,2-diisotetradecanoyl-sn-glycerol 3-phosphate ⇌ PPi + H+ + CDP-1,2-diisotetradecanoylglycerol | cytosol | 2.7.7.41 | 508451_._23_._peg_._1763 | -
lactate oxidation | L-Lactate + Ubiquinone-8 → Pyruvate + Ubiquinol-8 | cytosol | 1.1.2.3 | 508451_._23_._peg_._1064 or 508451_._23_._peg_._1232 or 508451_._23_._peg_._262 or 508451_._23_._peg_._963 | -
Biuret amidohydrolase | H2O + H+ + Biuret ⇌ CO2 + NH3 + Urea | cytosol | 3.5.1.84 | 508451_._23_._peg_._1514 or 508451_._23_._peg_._957 | -
Undecaprenyl-diphospho-N-acetylmuramoyl-(N-acetylglucosamine)- | ATP + NH3 + Undecaprenyl-diphospho-N-acetylmuramoyl-(N-acetylglucosamine)-L-alanyl-D-glutamyl-L-lysyl-D-alanyl-D-alanine → ADP + Phosphate + H+ + Undecaprenyl-diphospho-N-acetylmuramoyl-(N-acetylglucosamine)-L-alanyl-D-glutaminyl-L-lysyl-D-alanyl-D-alanine | cytosol | 6.3.1.2 | 508451_._23_._peg_._476 | -